A KEGG organism pathway
Organism: Nitrobacter hamburgensis (Prokaryotes > Bacteria > Alphaproteobacteria > Nitrobacter)
Derived from the reference map by orthology, which does not show that the pathway is active here.

[Reaction sequence 1]
(1) Pyruvate => (S)-2-Acetolactate. (S)-2-Acetolactate + CO2 <=> 2 Pyruvate (R00226, EC 2.2.1.6). Catalysed by acetolactate synthase I/II/III large subunit: Nham_2722, Nham_3384; acetolactate synthase I/III small subunit: Nham_2721.
(2) (S)-2-Acetolactate <=> 3-Hydroxy-3-methyl-2-oxobutanoic acid (R05071, EC 1.1.1.86). Catalysed by ketol-acid reductoisomerase: Nham_2720.
(3) 3-Hydroxy-3-methyl-2-oxobutanoic acid => (R)-2,3-Dihydroxy-3-methylbutanoate. (R)-2,3-Dihydroxy-3-methylbutanoate + NADP+ <=> 3-Hydroxy-3-methyl-2-oxobutanoic acid + NADPH + H+ (R04440, EC 1.1.1.86). Catalysed by ketol-acid reductoisomerase: Nham_2720.
Alternative to steps 2-3: (S)-2-Acetolactate => (R)-2,3-Dihydroxy-3-methylbutanoate. (R)-2,3-Dihydroxy-3-methylbutanoate + NADP+ <=> (S)-2-Acetolactate + NADPH + H+ (R04439, EC 1.1.1.86). Catalysed by ketol-acid reductoisomerase: Nham_2720.
(4) (R)-2,3-Dihydroxy-3-methylbutanoate => 3-Methyl-2-oxobutanoic acid. (R)-2,3-Dihydroxy-3-methylbutanoate <=> 3-Methyl-2-oxobutanoic acid + H2O (R04441, EC 4.2.1.9). Catalysed by dihydroxy-acid dehydratase: Nham_0169.
(5) 3-Methyl-2-oxobutanoic acid <=> L-Valine. L-Valine + 2-Oxoglutarate <=> 3-Methyl-2-oxobutanoic acid + L-Glutamate (R01214, EC 2.6.1.42). Catalysed by branched-chain amino acid aminotransferase: Nham_3139.
(6) New starting compound: 2-Oxobutanoate => (S)-2-Aceto-2-hydroxybutanoate. Pyruvate + 2-Oxobutanoate <=> (S)-2-Aceto-2-hydroxybutanoate + CO2 (R08648, EC 2.2.1.6). Catalysed by acetolactate synthase I/II/III large subunit: Nham_2722, Nham_3384; acetolactate synthase I/III small subunit: Nham_2721.
(7) (S)-2-Aceto-2-hydroxybutanoate <=> (R)-3-Hydroxy-3-methyl-2-oxopentanoate (R05069, EC 1.1.1.86). Catalysed by ketol-acid reductoisomerase: Nham_2720.
(8) (R)-3-Hydroxy-3-methyl-2-oxopentanoate => (R)-2,3-Dihydroxy-3-methylpentanoate. (R)-2,3-Dihydroxy-3-methylpentanoate + NADP+ <=> (R)-3-Hydroxy-3-methyl-2-oxopentanoate + NADPH + H+ (R05068, EC 1.1.1.86). Catalysed by ketol-acid reductoisomerase: Nham_2720.
(9) (R)-2,3-Dihydroxy-3-methylpentanoate => (S)-3-Methyl-2-oxopentanoic acid. (R)-2,3-Dihydroxy-3-methylpentanoate <=> (S)-3-Methyl-2-oxopentanoic acid + H2O (R05070, EC 4.2.1.9). Catalysed by dihydroxy-acid dehydratase: Nham_0169.
(10) (S)-3-Methyl-2-oxopentanoic acid <=> L-Isoleucine. L-Isoleucine + 2-Oxoglutarate <=> (S)-3-Methyl-2-oxopentanoic acid + L-Glutamate (R02199, EC 2.6.1.42). Catalysed by branched-chain amino acid aminotransferase: Nham_3139.

[Reaction sequence 2]
(1) L-Aspartate => 4-Phospho-L-aspartate. ATP + L-Aspartate <=> ADP + 4-Phospho-L-aspartate (R00480, EC 2.7.2.4). Catalysed by aspartate kinase: Nham_0472.
(2) 4-Phospho-L-aspartate => L-Aspartate 4-semialdehyde. L-Aspartate 4-semialdehyde + Orthophosphate + NADP+ <=> 4-Phospho-L-aspartate + NADPH + H+ (R02291, EC 1.2.1.11). Catalysed by aspartate-semialdehyde dehydrogenase: Nham_3593.
(3) L-Aspartate 4-semialdehyde => (2S,4S)-4-Hydroxy-2,3,4,5-tetrahydrodipicolinate. L-Aspartate 4-semialdehyde + Pyruvate <=> (2S,4S)-4-Hydroxy-2,3,4,5-tetrahydrodipicolinate + H2O (R10147, EC 4.3.3.7). Catalysed by 4-hydroxy-tetrahydrodipicolinate synthase: Nham_2262.
(4) (2S,4S)-4-Hydroxy-2,3,4,5-tetrahydrodipicolinate => 2,3,4,5-Tetrahydrodipicolinate. 2,3,4,5-Tetrahydrodipicolinate + NAD+ + H2O <=> (2S,4S)-4-Hydroxy-2,3,4,5-tetrahydrodipicolinate + NADH + H+ (R04198, EC 1.17.1.8). Catalysed by 4-hydroxy-tetrahydrodipicolinate reductase: Nham_0158. Alternatively: 2,3,4,5-Tetrahydrodipicolinate + NADP+ + H2O <=> (2S,4S)-4-Hydroxy-2,3,4,5-tetrahydrodipicolinate + NADPH + H+ (R04199, EC 1.17.1.8). Catalysed by 4-hydroxy-tetrahydrodipicolinate reductase: Nham_0158.
(5) 2,3,4,5-Tetrahydrodipicolinate => N-Succinyl-2-L-amino-6-oxoheptanedioate. Succinyl-CoA + 2,3,4,5-Tetrahydrodipicolinate + H2O <=> CoA + N-Succinyl-2-L-amino-6-oxoheptanedioate (R04365, EC 2.3.1.117). Catalysed by 2,3,4,5-tetrahydropyridine-2,6-dicarboxylate N-succinyltransferase: Nham_3698.
(6) N-Succinyl-2-L-amino-6-oxoheptanedioate => N-Succinyl-LL-2,6-diaminoheptanedioate. N-Succinyl-LL-2,6-diaminoheptanedioate + 2-Oxoglutarate <=> N-Succinyl-2-L-amino-6-oxoheptanedioate + L-Glutamate (R04475, EC 2.6.1.17). Catalysed by acetylornithine/N-succinyldiaminopimelate aminotransferase: Nham_0642; N-succinyldiaminopimelate aminotransferase: Nham_1500.
(7) N-Succinyl-LL-2,6-diaminoheptanedioate => LL-2,6-Diaminoheptanedioate. N-Succinyl-LL-2,6-diaminoheptanedioate + H2O <=> Succinate + LL-2,6-Diaminoheptanedioate (R02734, EC 3.5.1.18). Catalysed by succinyl-diaminopimelate desuccinylase: Nham_3697.
(8) LL-2,6-Diaminoheptanedioate <=> meso-2,6-Diaminoheptanedioate (R02735, EC 5.1.1.7). Catalysed by diaminopimelate epimerase: Nham_3575.
(9) meso-2,6-Diaminoheptanedioate => L-Lysine. meso-2,6-Diaminoheptanedioate <=> L-Lysine + CO2 (R00451, EC 4.1.1.20). Catalysed by diaminopimelate decarboxylase: Nham_3475.

[Reaction sequence 3 (genes listed for only part of it)]
(1) L-Aspartate => 4-Phospho-L-aspartate. Reaction R00480 (Nham_0472), as in step 1 of reaction sequence 2.
(2) 4-Phospho-L-aspartate => L-Aspartate 4-semialdehyde. Reaction R02291 (Nham_3593), as in step 2 of reaction sequence 2.
(3) L-Aspartate 4-semialdehyde => L-Homoserine. L-Homoserine + NAD+ <=> L-Aspartate 4-semialdehyde + NADH + H+ (R01773, EC 1.1.1.3). Catalysed by homoserine dehydrogenase: Nham_2309. Alternatively: L-Homoserine + NADP+ <=> L-Aspartate 4-semialdehyde + NADPH + H+ (R01775, EC 1.1.1.3). Catalysed by homoserine dehydrogenase: Nham_2309.
(4) L-Homoserine => O-Succinyl-L-homoserine. Succinyl-CoA + L-Homoserine <=> CoA + O-Succinyl-L-homoserine (R01777, EC 2.3.1.46). Catalysed by homoserine O-acetyltransferase/O-succinyltransferase: Nham_0676.
(5) O-Succinyl-L-homoserine => L-Cystathionine. O-Succinyl-L-homoserine + L-Cysteine <=> L-Cystathionine + Succinate (R03260, EC 2.5.1.48). Catalysed by cystathionine gamma-synthase: Nham_0684.
(6) From the product of step 3: L-Homoserine => O-Phospho-L-homoserine. ATP + L-Homoserine <=> ADP + O-Phospho-L-homoserine (R01771, EC 2.7.1.39). Catalysed by homoserine kinase type II: Nham_3744.
(7) O-Phospho-L-homoserine => L-Cystathionine. Reaction R13363. No gene is listed for this step.
(8) L-Cystathionine => L-Homocysteine. L-Cystathionine + H2O <=> L-Homocysteine + Ammonia + Pyruvate (R01286, EC 4.4.1.13). Catalysed by cysteine-S-conjugate beta-lyase: Nham_2072.
(9) L-Homocysteine => L-Methionine. 5-Methyltetrahydrofolate + L-Homocysteine <=> Tetrahydrofolate + L-Methionine (R00946, EC 2.1.1.13). Catalysed by 5-methyltetrahydrofolate--homocysteine methyltransferase: Nham_0363. Alternatively: 5-Methyltetrahydropteroyltri-L-glutamate + L-Homocysteine <=> Tetrahydropteroyltri-L-glutamate + L-Methionine (R04405, EC 2.1.1.14). Catalysed by 5-methyltetrahydropteroyltriglutamate--homocysteine methyltransferase: Nham_3661.

[Reaction sequence 4]
(1) 5-Phospho-alpha-D-ribose 1-diphosphate => 1-(5-Phospho-D-ribosyl)-ATP. 1-(5-Phospho-D-ribosyl)-ATP + Diphosphate <=> ATP + 5-Phospho-alpha-D-ribose 1-diphosphate (R01071, EC 2.4.2.17). Catalysed by ATP phosphoribosyltransferase: Nham_3188; ATP phosphoribosyltransferase regulatory subunit: Nham_3187.
(2) 1-(5-Phospho-D-ribosyl)-ATP => Phosphoribosyl-AMP. 1-(5-Phospho-D-ribosyl)-ATP + H2O <=> Phosphoribosyl-AMP + Diphosphate (R04035, EC 3.6.1.31). Catalysed by phosphoribosyl-ATP pyrophosphohydrolase: Nham_0127.
(3) Phosphoribosyl-AMP => 5-(5-Phospho-D-ribosylaminoformimino)-1-(5-phosphoribosyl)-imidazole-4-carboxamide. Phosphoribosyl-AMP + H2O <=> 5-(5-Phospho-D-ribosylaminoformimino)-1-(5-phosphoribosyl)-imidazole-4-carboxamide (R04037, EC 3.5.4.19). Catalysed by phosphoribosyl-AMP cyclohydrolase: Nham_1658.
(4) 5-(5-Phospho-D-ribosylaminoformimino)-1-(5-phosphoribosyl)-imidazole-4-carboxamide <=> N-(5'-Phospho-D-1'-ribulosylformimino)-5-amino-1-(5''-phospho-D-ribosyl)-4-imidazolecarboxamide (R04640, EC 5.3.1.16). Catalysed by phosphoribosylformimino-5-aminoimidazole carboxamide ribotide isomerase: Nham_0125.
(5) N-(5'-Phospho-D-1'-ribulosylformimino)-5-amino-1-(5''-phospho-D-ribosyl)-4-imidazolecarboxamide => D-erythro-1-(Imidazol-4-yl)glycerol 3-phosphate. N-(5'-Phospho-D-1'-ribulosylformimino)-5-amino-1-(5''-phospho-D-ribosyl)-4-imidazolecarboxamide + L-Glutamine <=> D-erythro-1-(Imidazol-4-yl)glycerol 3-phosphate + 1-(5'-Phosphoribosyl)-5-amino-4-imidazolecarboxamide + L-Glutamate (R04558, EC 4.3.2.10). Catalysed by imidazole glycerol-phosphate synthase subunit HisF: Nham_0126; imidazole glycerol-phosphate synthase subunit HisH: Nham_0124.
(6) D-erythro-1-(Imidazol-4-yl)glycerol 3-phosphate => 3-(Imidazol-4-yl)-2-oxopropyl phosphate. D-erythro-1-(Imidazol-4-yl)glycerol 3-phosphate <=> 3-(Imidazol-4-yl)-2-oxopropyl phosphate + H2O (R03457, EC 4.2.1.19). Catalysed by imidazoleglycerol-phosphate dehydratase: Nham_0122.
(7) 3-(Imidazol-4-yl)-2-oxopropyl phosphate => L-Histidinol phosphate. L-Histidinol phosphate + 2-Oxoglutarate <=> 3-(Imidazol-4-yl)-2-oxopropyl phosphate + L-Glutamate (R03243, EC 2.6.1.9). Catalysed by histidinol-phosphate aminotransferase: Nham_0674.
(8) L-Histidinol phosphate => L-Histidinol. L-Histidinol phosphate + H2O <=> L-Histidinol + Orthophosphate (R03013, EC 3.1.3.15). Catalysed by histidinol-phosphatase: Nham_1141.
(9) L-Histidinol => L-Histidinal. L-Histidinol + NAD+ <=> L-Histidinal + NADH + H+ (R03012, EC 1.1.1.23). Catalysed by histidinol dehydrogenase: Nham_0286.
(10) L-Histidinal => L-Histidine. L-Histidinal + H2O + NAD+ <=> L-Histidine + NADH + H+ (R01163, EC 1.1.1.23). Catalysed by histidinol dehydrogenase: Nham_0286.

[Reaction sequence 5]
(1) Phosphoenolpyruvate + D-Erythrose 4-phosphate => 2-Dehydro-3-deoxy-D-arabino-heptonate 7-phosphate. Phosphoenolpyruvate + D-Erythrose 4-phosphate + H2O <=> 2-Dehydro-3-deoxy-D-arabino-heptonate 7-phosphate + Orthophosphate (R01826, EC 2.5.1.54). Catalysed by 3-deoxy-7-phosphoheptulonate synthase: Nham_1483.
(2) 2-Dehydro-3-deoxy-D-arabino-heptonate 7-phosphate => 3-Dehydroquinate. 2-Dehydro-3-deoxy-D-arabino-heptonate 7-phosphate <=> 3-Dehydroquinate + Orthophosphate (R03083, EC 4.2.3.4). Catalysed by 3-dehydroquinate synthase: Nham_0491, Nham_0984.
(3) 3-Dehydroquinate => 3-Dehydroshikimate. 3-Dehydroquinate <=> 3-Dehydroshikimate + H2O (R03084, EC 4.2.1.10). Catalysed by 3-dehydroquinate dehydratase II: Nham_2187.
(4) 3-Dehydroshikimate => Shikimate. Shikimate + NADP+ <=> 3-Dehydroshikimate + NADPH + H+ (R02413, EC 1.1.1.25). Catalysed by shikimate dehydrogenase: Nham_1109.
(5) Shikimate => Shikimate 3-phosphate. ATP + Shikimate <=> ADP + Shikimate 3-phosphate (R02412, EC 2.7.1.71). Catalysed by shikimate kinase: Nham_0490.
(6) Shikimate 3-phosphate => 5-O-(1-Carboxyvinyl)-3-phosphoshikimate. Phosphoenolpyruvate + Shikimate 3-phosphate <=> Orthophosphate + 5-O-(1-Carboxyvinyl)-3-phosphoshikimate (R03460, EC 2.5.1.19). Catalysed by 3-phosphoshikimate 1-carboxyvinyltransferase: Nham_0165.
(7) 5-O-(1-Carboxyvinyl)-3-phosphoshikimate => Chorismate. 5-O-(1-Carboxyvinyl)-3-phosphoshikimate <=> Chorismate + Orthophosphate (R01714, EC 4.2.3.5). Catalysed by chorismate synthase: Nham_0770.

[Reaction sequence 6]
(1) Chorismate => Anthranilate. Chorismate + Ammonia <=> Anthranilate + Pyruvate + H2O (R00985, EC 4.1.3.27). Catalysed by anthranilate synthase: Nham_3238. Alternatively: Chorismate + L-Glutamine <=> Anthranilate + Pyruvate + L-Glutamate (R00986, EC 4.1.3.27). Catalysed by anthranilate synthase: Nham_3238.
(2) Anthranilate => N-(5-Phospho-D-ribosyl)anthranilate. N-(5-Phospho-D-ribosyl)anthranilate + Diphosphate <=> Anthranilate + 5-Phospho-alpha-D-ribose 1-diphosphate (R01073, EC 2.4.2.18). Catalysed by anthranilate phosphoribosyltransferase: Nham_1734.
(3) N-(5-Phospho-D-ribosyl)anthranilate <=> 1-(2-Carboxyphenylamino)-1-deoxy-D-ribulose 5-phosphate (R03509, EC 5.3.1.24). Catalysed by phosphoribosylanthranilate isomerase: Nham_0064.
(4) 1-(2-Carboxyphenylamino)-1-deoxy-D-ribulose 5-phosphate => Indoleglycerol phosphate. 1-(2-Carboxyphenylamino)-1-deoxy-D-ribulose 5-phosphate <=> Indoleglycerol phosphate + CO2 + H2O (R03508, EC 4.1.1.48). Catalysed by indole-3-glycerol phosphate synthase: Nham_1733.
(5) Indoleglycerol phosphate => L-Tryptophan. L-Serine + Indoleglycerol phosphate <=> L-Tryptophan + D-Glyceraldehyde 3-phosphate + H2O (R02722, EC 4.2.1.20). Catalysed by tryptophan synthase alpha chain: Nham_0062; tryptophan synthase beta chain: Nham_0063.

[Reaction sequence 7]
(1) Glycerone phosphate <=> D-Glyceraldehyde 3-phosphate. D-Glyceraldehyde 3-phosphate <=> Glycerone phosphate (R01015, EC 5.3.1.1). Catalysed by triosephosphate isomerase (TIM): Nham_1736.
(2) D-Glyceraldehyde 3-phosphate <=> 3-Phospho-D-glyceroyl phosphate. D-Glyceraldehyde 3-phosphate + Orthophosphate + NAD+ <=> 3-Phospho-D-glyceroyl phosphate + NADH + H+ (R01061, EC 1.2.1.12). Catalysed by glyceraldehyde 3-phosphate dehydrogenase (phosphorylating): Nham_3532.
(3) 3-Phospho-D-glyceroyl phosphate <=> 3-Phospho-D-glycerate. ATP + 3-Phospho-D-glycerate <=> ADP + 3-Phospho-D-glyceroyl phosphate (R01512, EC 2.7.2.3). Catalysed by phosphoglycerate kinase: Nham_3533.
(4) 3-Phospho-D-glycerate <=> 2-Phospho-D-glycerate. 2-Phospho-D-glycerate <=> 3-Phospho-D-glycerate (R01518, EC 5.4.2.11). Catalysed by 2,3-bisphosphoglycerate-dependent phosphoglycerate mutase: Nham_0159.
(5) 2-Phospho-D-glycerate <=> Phosphoenolpyruvate. 2-Phospho-D-glycerate <=> Phosphoenolpyruvate + H2O (R00658, EC 4.2.1.11). Catalysed by enolase 1/2/3: Nham_1743.
(6) Phosphoenolpyruvate => Pyruvate. ATP + Pyruvate <=> ADP + Phosphoenolpyruvate (R00200, EC 2.7.1.40). Catalysed by pyruvate kinase: Nham_1218.

[Reaction sequence 8]
(1) L-Glutamate => N-Acetyl-L-glutamate. Acetyl-CoA + L-Glutamate <=> CoA + N-Acetyl-L-glutamate (R00259, EC 2.3.1.1). Catalysed by glutamate N-acetyltransferase / amino-acid N-acetyltransferase: Nham_0483.
(2) N-Acetyl-L-glutamate => N-Acetyl-L-glutamate 5-phosphate. ATP + N-Acetyl-L-glutamate <=> ADP + N-Acetyl-L-glutamate 5-phosphate (R02649, EC 2.7.2.8). Catalysed by acetylglutamate kinase: Nham_3700.
(3) N-Acetyl-L-glutamate 5-phosphate => N-Acetyl-L-glutamate 5-semialdehyde. N-Acetyl-L-glutamate 5-semialdehyde + Orthophosphate + NADP+ <=> N-Acetyl-L-glutamate 5-phosphate + NADPH + H+ (R03443, EC 1.2.1.38). Catalysed by N-acetyl-gamma-glutamyl-phosphate reductase: Nham_2314.
(4) N-Acetyl-L-glutamate 5-semialdehyde => N-Acetylornithine. N-Acetylornithine + 2-Oxoglutarate <=> N-Acetyl-L-glutamate 5-semialdehyde + L-Glutamate (R02283, EC 2.6.1.11). Catalysed by acetylornithine/N-succinyldiaminopimelate aminotransferase: Nham_0642.
(5) N-Acetylornithine => L-Ornithine. N-Acetylornithine + L-Glutamate <=> L-Ornithine + N-Acetyl-L-glutamate (R02282, EC 2.3.1.35). Catalysed by glutamate N-acetyltransferase / amino-acid N-acetyltransferase: Nham_0483.

[Reaction sequence 9]
(1) D-Fructose 6-phosphate + D-Glyceraldehyde 3-phosphate <=> D-Erythrose 4-phosphate + D-Xylulose 5-phosphate (R01067, EC 2.2.1.1). Catalysed by transketolase: Nham_3531.
(2) D-Erythrose 4-phosphate + D-Fructose 6-phosphate <=> Sedoheptulose 7-phosphate + D-Glyceraldehyde 3-phosphate. Sedoheptulose 7-phosphate + D-Glyceraldehyde 3-phosphate <=> D-Erythrose 4-phosphate + D-Fructose 6-phosphate (R08575, EC 2.2.1.2). Catalysed by transaldolase / glucose-6-phosphate isomerase: Nham_3269.
(3) Sedoheptulose 7-phosphate + D-Glyceraldehyde 3-phosphate <=> D-Ribose 5-phosphate + D-Xylulose 5-phosphate (R01641, EC 2.2.1.1). Catalysed by transketolase: Nham_3531.
(4) D-Xylulose 5-phosphate <=> D-Ribulose 5-phosphate. D-Ribulose 5-phosphate <=> D-Xylulose 5-phosphate (R01529, EC 5.1.3.1). Catalysed by ribulose-phosphate 3-epimerase: Nham_2620.
(5) D-Ribulose 5-phosphate <=> D-Ribose 5-phosphate. D-Ribose 5-phosphate <=> D-Ribulose 5-phosphate (R01056, EC 5.3.1.6). Catalysed by ribose 5-phosphate isomerase A: Nham_1480.

[Reaction sequence 10]
(1) 3-Phospho-D-glycerate <=> 3-Phosphonooxypyruvate. 3-Phospho-D-glycerate + NAD+ <=> 3-Phosphonooxypyruvate + NADH + H+ (R01513, EC 1.1.1.95). Catalysed by D-3-phosphoglycerate dehydrogenase / 2-oxoglutarate reductase: Nham_1119.
(2) 3-Phosphonooxypyruvate <=> O-Phospho-L-serine. O-Phospho-L-serine + 2-Oxoglutarate <=> 3-Phosphonooxypyruvate + L-Glutamate (R04173, EC 2.6.1.52). Catalysed by phosphoserine aminotransferase: Nham_1118.
(3) O-Phospho-L-serine => L-Serine. O-Phospho-L-serine + H2O <=> L-Serine + Orthophosphate (R00582, EC 3.1.3.3). Catalysed by phosphoserine phosphatase: Nham_2724.

[Reaction sequence 11]
(1) Oxaloacetate + Acetyl-CoA => Citrate. Citrate + CoA <=> Acetyl-CoA + H2O + Oxaloacetate (R00351, EC 2.3.3.1). Catalysed by citrate synthase: Nham_1708.
(2) Citrate => Isocitrate. Citrate <=> cis-Aconitate + H2O (R01325, EC 4.2.1.3). Catalysed by aconitate hydratase: Nham_0408, Nham_0914, Nham_4079. Then: Isocitrate <=> cis-Aconitate + H2O (R01900, EC 4.2.1.3). Catalysed by aconitate hydratase: Nham_0408, Nham_0914, Nham_4079. Alternatively: Citrate <=> Isocitrate (R01324, EC 4.2.1.3). Catalysed by aconitate hydratase: Nham_0408, Nham_0914, Nham_4079.
(3) Isocitrate => 2-Oxoglutarate. Isocitrate + NADP+ <=> Oxalosuccinate + NADPH + H+ (R01899, EC 1.1.1.42). Catalysed by isocitrate dehydrogenase: Nham_1623. Then: Oxalosuccinate <=> 2-Oxoglutarate + CO2 (R00268, EC 1.1.1.42). Catalysed by isocitrate dehydrogenase: Nham_1623. Alternatively: Isocitrate + NADP+ <=> 2-Oxoglutarate + CO2 + NADPH + H+ (R00267, EC 1.1.1.42). Catalysed by isocitrate dehydrogenase: Nham_1623.

[Reaction sequence 12]
(1) L-Glutamate => L-Glutamyl 5-phosphate. ATP + L-Glutamate <=> ADP + L-Glutamyl 5-phosphate (R00239, EC 2.7.2.11). Catalysed by glutamate 5-kinase: Nham_0518.
(2) L-Glutamyl 5-phosphate => L-Glutamate 5-semialdehyde. L-Glutamate 5-semialdehyde + Orthophosphate + NADP+ <=> L-Glutamyl 5-phosphate + NADPH + H+ (R03313, EC 1.2.1.41). Catalysed by glutamate-5-semialdehyde dehydrogenase: Nham_0520.
(3) L-Glutamate 5-semialdehyde => (S)-1-Pyrroline-5-carboxylate. L-Glutamate 5-semialdehyde <=> (S)-1-Pyrroline-5-carboxylate + H2O (R03314). Non-enzymatic.
(4) (S)-1-Pyrroline-5-carboxylate => L-Proline. L-Proline + NADP+ <=> (S)-1-Pyrroline-5-carboxylate + NADPH + H+ (R01251, EC 1.5.1.2). Catalysed by pyrroline-5-carboxylate reductase: Nham_3106.

[Reaction sequence 13]
(1) Carbamoyl phosphate + L-Ornithine => L-Citrulline. Carbamoyl phosphate + L-Ornithine <=> Orthophosphate + L-Citrulline (R01398, EC 2.1.3.3). Catalysed by ornithine carbamoyltransferase: Nham_0643.
(2) L-Citrulline + L-Aspartate => N-(L-Arginino)succinate. ATP + L-Citrulline + L-Aspartate <=> AMP + Diphosphate + N-(L-Arginino)succinate (R01954, EC 6.3.4.5). Catalysed by argininosuccinate synthase: Nham_3623.
(3) N-(L-Arginino)succinate => L-Arginine + Fumarate. N-(L-Arginino)succinate <=> Fumarate + L-Arginine (R01086, EC 4.3.2.1). Catalysed by argininosuccinate lyase: Nham_3477.

[Reaction sequence 14]
(1) L-Serine => O-Acetyl-L-serine. L-Serine + Acetyl-CoA <=> O-Acetyl-L-serine + CoA (R00586, EC 2.3.1.30). Catalysed by serine O-acetyltransferase: Nham_2579.
(2) O-Acetyl-L-serine + Hydrogen sulfide => L-Cysteine. O-Acetyl-L-serine + Hydrogen sulfide <=> L-Cysteine + Acetate (R00897, EC 2.5.1.47). Catalysed by cysteine synthase: Nham_1773, Nham_2067.

[Reaction sequence 15 (genes listed for only part of it)]
(1) Pyruvate => (R)-2-Methylmalate. Reaction R07399. No gene is listed for this step.
(2) (R)-2-Methylmalate => 2-Methylmaleate. (R)-2-Methylmalate <=> 2-Methylmaleate + H2O (R03896, EC 4.2.1.35). Catalysed by 3-isopropylmalate/(R)-2-methylmalate dehydratase large subunit: Nham_3584; 3-isopropylmalate/(R)-2-methylmalate dehydratase small subunit: Nham_3591.
(3) 2-Methylmaleate => D-erythro-3-Methylmalate. 2-Methylmaleate + H2O <=> D-erythro-3-Methylmalate (R03898, EC 4.2.1.35). Catalysed by 3-isopropylmalate/(R)-2-methylmalate dehydratase large subunit: Nham_3584; 3-isopropylmalate/(R)-2-methylmalate dehydratase small subunit: Nham_3591.
(4) D-erythro-3-Methylmalate => 2-Oxobutanoate. 2-Oxobutanoate + CO2 + NADH + H+ <=> D-erythro-3-Methylmalate + NAD+ (R00994, EC 1.1.1.85). Catalysed by 3-isopropylmalate dehydrogenase: Nham_3595.

[Reaction sequence 16 (genes listed for only part of it)]
(1) D-Ribulose 5-phosphate + Formaldehyde <=> D-arabino-Hex-3-ulose 6-phosphate. Reaction R05338. No gene is listed for this step.
(2) D-arabino-Hex-3-ulose 6-phosphate <=> D-Fructose 6-phosphate. Reaction R05339. No gene is listed for this step.
(3) D-Fructose 6-phosphate <=> D-Fructose 1,6-bisphosphate. ATP + D-Fructose 6-phosphate <=> ADP + D-Fructose 1,6-bisphosphate (R00756, EC 2.7.1.11). Catalysed by ATP-dependent phosphofructokinase / diphosphate-dependent phosphofructokinase: Nham_0911.
(4) D-Fructose 1,6-bisphosphate <=> D-Glyceraldehyde 3-phosphate. D-Fructose 1,6-bisphosphate <=> Glycerone phosphate + D-Glyceraldehyde 3-phosphate (R01068, EC 4.1.2.13). Catalysed by fructose-bisphosphate aldolase, class I: Nham_3534; fructose-bisphosphate aldolase, class II: Nham_3752, Nham_4048.

[Further reactions]
L-Threonine => 2-Oxobutanoate. L-Threonine <=> 2-Oxobutanoate + Ammonia (R00996, EC 4.3.1.19). Catalysed by threonine dehydratase: Nham_2664.
L-Methionine => S-Adenosyl-L-methionine. Orthophosphate + Diphosphate + S-Adenosyl-L-methionine <=> ATP + L-Methionine + H2O (R00177, EC 2.5.1.6). Catalysed by S-adenosylmethionine synthetase: Nham_2753.
S-Adenosyl-L-homocysteine => S-Ribosyl-L-homocysteine. S-Adenosyl-L-homocysteine + H2O <=> S-Ribosyl-L-homocysteine + Adenine (R00194, EC 3.2.2.9). Catalysed by adenosylhomocysteine nucleosidase: Nham_3696.
L-Arginine => L-Ornithine + Urea. L-Arginine + H2O <=> L-Ornithine + Urea (R00551, EC 3.5.3.1). Catalysed by arginase: Nham_0447.
O-Phospho-L-homoserine => L-Threonine. O-Phospho-L-homoserine + H2O <=> L-Threonine + Orthophosphate (R01466, EC 4.2.3.1). Catalysed by threonine synthase: Nham_0262.
Prephenate => Phenylpyruvate. Prephenate <=> Phenylpyruvate + H2O + CO2 (R01373, EC 4.2.1.51). Catalysed by prephenate dehydratase: Nham_0365.
Phenylpyruvate => L-Phenylalanine. L-Phenylalanine + 2-Oxoglutarate <=> Phenylpyruvate + L-Glutamate (R00694, EC 2.6.1.1, 2.6.1.9). Catalysed by aspartate aminotransferase: Nham_1103; histidinol-phosphate aminotransferase: Nham_0674.
Prephenate => 3-(4-Hydroxyphenyl)pyruvate. Prephenate + NAD+ <=> 3-(4-Hydroxyphenyl)pyruvate + CO2 + NADH + H+ (R01728, EC 1.3.1.12). Catalysed by cyclohexadieny/prephenate dehydrogenase: Nham_0673.
3-(4-Hydroxyphenyl)pyruvate => L-Tyrosine. L-Tyrosine + 2-Oxoglutarate <=> 3-(4-Hydroxyphenyl)pyruvate + L-Glutamate (R00734, EC 2.6.1.1, 2.6.1.9). Catalysed by aspartate aminotransferase: Nham_1103; histidinol-phosphate aminotransferase: Nham_0674.
L-Arogenate => L-Tyrosine. L-Arogenate + NAD+ <=> L-Tyrosine + CO2 + NADH + H+ (R00732, EC 1.3.1.43). Catalysed by cyclohexadieny/prephenate dehydrogenase: Nham_0673.
L-Arogenate => L-Phenylalanine. L-Arogenate <=> L-Phenylalanine + H2O + CO2 (R00691, EC 4.2.1.51). Catalysed by prephenate dehydratase: Nham_0365.
D-Ribose 5-phosphate => 5-Phospho-alpha-D-ribose 1-diphosphate. ATP + D-Ribose 5-phosphate <=> AMP + 5-Phospho-alpha-D-ribose 1-diphosphate (R01049, EC 2.7.6.1). Catalysed by ribose-phosphate pyrophosphokinase: Nham_1899, Nham_3091.
3-Methyl-2-oxobutanoic acid => alpha-Isopropylmalate. alpha-Isopropylmalate + CoA <=> Acetyl-CoA + 3-Methyl-2-oxobutanoic acid + H2O (R01213, EC 2.3.3.13). Catalysed by 2-isopropylmalate synthase: Nham_1490, Nham_2715.
alpha-Isopropylmalate => (2R,3S)-3-Isopropylmalate. (2R,3S)-3-Isopropylmalate <=> alpha-Isopropylmalate (R10170, EC 4.2.1.33). Catalysed by 3-isopropylmalate/(R)-2-methylmalate dehydratase large subunit: Nham_3584; 3-isopropylmalate/(R)-2-methylmalate dehydratase small subunit: Nham_3591.
(2R,3S)-3-Isopropylmalate => 4-Methyl-2-oxopentanoate. (2R,3S)-3-Isopropylmalate + NAD+ <=> 4-Methyl-2-oxopentanoate + CO2 + NADH + H+ (R10052, EC 1.1.1.85). Catalysed by 3-isopropylmalate dehydrogenase: Nham_3595.
L-Aspartate <=> Oxaloacetate. L-Aspartate + 2-Oxoglutarate <=> Oxaloacetate + L-Glutamate (R00355, EC 2.6.1.1). Catalysed by aspartate aminotransferase: Nham_1103.
L-Glutamate => L-Glutamine. ATP + L-Glutamate + Ammonia <=> ADP + Orthophosphate + L-Glutamine (R00253, EC 6.3.1.2). Catalysed by glutamine synthetase: Nham_2234.
L-Glutamine => L-Glutamate. 2 L-Glutamate + NADP+ <=> L-Glutamine + 2-Oxoglutarate + NADPH + H+ (R00114, EC 1.4.1.13). Catalysed by glutamate synthase (NADPH) large chain: Nham_1138; glutamate synthase (NADPH) small chain: Nham_1137.
Glycine <=> L-Serine. 5,10-Methylenetetrahydrofolate + Glycine + H2O <=> Tetrahydrofolate + L-Serine (R00945, EC 2.1.2.1). Catalysed by glycine hydroxymethyltransferase: Nham_1814.
L-Serine => Pyruvate. L-Serine <=> Pyruvate + Ammonia (R00220, EC 4.3.1.19). Catalysed by threonine dehydratase: Nham_2664.
(S)-1-Pyrroline-5-carboxylate => L-Proline. L-Proline + NAD+ <=> (S)-1-Pyrroline-5-carboxylate + NADH + H+ (R01248, EC 1.5.1.2). Catalysed by pyrroline-5-carboxylate reductase: Nham_3106.
O-Phospho-L-serine => L-Cysteine. O-Phospho-L-serine + Hydrogen sulfide <=> L-Cysteine + Orthophosphate (R07274, EC 2.5.1.47). Catalysed by cysteine synthase: Nham_1773, Nham_2067.
L-Histidinol => L-Histidine. L-Histidinol + 2 NAD+ + H2O <=> L-Histidine + 2 NADH + 2 H+ (R01158, EC 1.1.1.23). Catalysed by histidinol dehydrogenase: Nham_0286.
L-Leucine <=> 4-Methyl-2-oxopentanoate. L-Leucine + 2-Oxoglutarate <=> 4-Methyl-2-oxopentanoate + L-Glutamate (R01090, EC 2.6.1.42). Catalysed by branched-chain amino acid aminotransferase: Nham_3139.

The pathway described above: Biosynthesis of amino acids - Nitrobacter hamburgensis
KEGG pathway nha01230
Class: Pathway map

[Modules complete in this genome]
Valine/isoleucine biosynthesis, pyruvate => valine / 2-oxobutanoate => isoleucine (M00019)
Serine biosynthesis, glycerate-3P => serine (M00020)
Cysteine biosynthesis, serine => cysteine (M00021)
Shikimate pathway, phosphoenolpyruvate + erythrose-4P => chorismate (M00022)
Tryptophan biosynthesis, chorismate => tryptophan (M00023)
Histidine biosynthesis, PRPP => histidine (M00026)
Ornithine biosynthesis, glutamate => ornithine (M00028)
Citrate cycle, first carbon oxidation, oxaloacetate => 2-oxoglutarate (M00010)
Glycolysis, core module involving three-carbon compounds (M00002)
PRPP biosynthesis, ribose-5P => PRPP (M00005)
Pentose phosphate pathway, non-oxidative phase, fructose-6P => ribose-5P (M00007)
Proline biosynthesis, glutamate => proline (M00015)
Lysine biosynthesis, succinyl-DAP pathway, aspartate => lysine (M00016)
Methionine biosynthesis, aspartate => homoserine => methionine (M00017)
Threonine biosynthesis, aspartate => homoserine => threonine (M00018)
Isoleucine biosynthesis, threonine => 2-oxobutanoate => isoleucine (M00570)
Leucine biosynthesis, 2-oxoisovalerate => 2-oxoisocaproate (M00432)
Arginine biosynthesis, ornithine => arginine (M00844)
